One subsystem of AGORA2 Enterococcus faecalis B2687, a genome-scale metabolic model of Enterococcus faecalis B2687, version 2.01: 4 reactions and 5 genes.

- Dimethylallyl diphosphate + Isopentenyl diphosphate → Geranyl diphosphate + Diphosphate in the cytosol. Dimethylallyltranstransferase (EC 2.5.1.1), encoded by unknown genes and SOK_RS11375.
- Geranyl diphosphate + Isopentenyl diphosphate → Farnesyl diphosphate + Diphosphate in the cytosol. Geranyltranstransferase (EC 2.5.1.10), encoded by unknown genes and SOK_RS11375 and unknown gene.
- Farnesyl diphosphate + Isopentenyl diphosphate → 2-trans,6-trans,10-trans-geranylgeranyl diphosphate(3-) + Diphosphate in the cytosol. Farnesyltranstransferase (EC 2.5.1.29), encoded by (SOK_RS16620 or SOK_RS05465) or SOK_RS05460.
- Farnesyl diphosphate + Isopentenyl diphosphate → Diphosphate + trans,trans,cis-Geranylgeranyl diphosphate in the cytosol. Farnesyltranstransferase (Trans, Trans, Cis-Geranylgeranyl Diphosphate-Generating) (EC 2.5.1.-), encoded by SOK_RS18475.

Subsystem: Cholesterol metabolism